AGORA2 Helicobacter pylori BCS100H1: Alanine and aspartate metabolism
Organism: Helicobacter pylori BCS100H1
10 reactions and 10 genes.
Reactions are grouped by the subsystem they have in other AGORA2 strains.

reaction | equation | compartment | EC | gene rule | PMID
ALAD_L: L-alanine dehydrogenase | L-alanine + H2O + NAD+ → H+ + NADH + Ammonium + Pyruvate | cytoplasm | 1.4.1.1 | 981210.3.1145.peg | -
ALAR: Alanine Racemase | L-alanine ⇌ D-alanine | cytoplasm | 5.1.1.1 | 981210.3.1539.peg | -
ALAALA: D-alanine--D-alanine ligase (EC 6.3.2.4) | 2 D-alanine + ATP → ADP + D-Alanyl-D-alanine + H+ + phosphate | cytoplasm | 6.3.2.4 | - | -
DAAD: D-Amino acid dehydrogenase | D-alanine + FAD + H2O → FADH2 + Ammonium + Pyruvate | cytoplasm | 1.4.99.1 | HPBCS100H1_RS07495 | -
ARGSL: Argininosuccinate Lyase | N(omega)-(L-Arginino)succinate ⇌ L-arginine + Fumarate | cytoplasm | 4.3.2.1 | 981210.3.201_25.peg | -
ASPNH4Li: L Aspartate ammonia ligase ADP forming, irreversible | L-aspartate + ATP + Ammonium → ADP + L-asparagine + H+ + phosphate | cytoplasm | - | WP_001197176.1 | -
HAGAT: L-Asparagine:hydroxylamine gamma-aspartyltransferase | L-asparagine + H+ + Hydroxylamine ⇌ L-Aspartylhydroxamate + Ammonium | cytoplasm | - | WP_000117370.1 | -
r0127: L-Asparagine Amidohydrolase / Cyanoamino Acid Metabolism / Nitrogen Metabolism Ec:3.5.1.1 Ec:3.5.1.38 | L-asparagine + H2O → L-aspartate + Ammonium | cytoplasm | 3.5.1.38 | 981210.3.10_15.peg | -
ASPT: L-aspartase | L-aspartate → Fumarate + Ammonium | cytoplasm | 4.3.1.1 | HPBCS100H1_RS03730 or WP_001217483.1 | -
ASPTA: Aspartate Transaminase | 2-Oxoglutarate + L-aspartate ⇌ L-glutamate + Oxaloacetate | cytoplasm | 2.6.1.1 | 981210.3.586.peg | -